Path2Models BMID000000142046: Atrazine degradation
Organism: Desulfosporosinus orientis (strain ATCC 19365 / DSM 765 / NCIMB 8382 / VKM B-1628)
2 reactions and 2 genes.
The model assigns no subsystems; reactions are grouped by the KEGG pathway of their KEGG reaction, so a group may be only a fragment of its pathway. Arrows are two-way because the pipeline did not curate directions.

1. 4-(ethylamino)-2-hydroxy-6-(isopropylamino)-1,3,5-triazine ethylaminohydrolase (MNXR60338_i), EC 3.5.99.3
   H2O + 4-amino-6-chloro-1,3,5-triazin-2-ol <=> 2 H(+) + ammelide + Cl(-)  (intracellular)
   Genes: Desor_1367 or Desor_4162

2. 4-(Ethylamino)-2-hydroxy-6-(isopropylamino)-1,3,5-triazine ethylaminohydrolase (MNXR6544_i), EC 3.5.99.3
   H(+) + 4-ethylamino-6-isopropylamino-1,3,5-triazin-2-ol + H2O <=> N-isopropylammelide + ethylamine  (intracellular)
   Genes: Desor_1367 or Desor_4162

Genes: Desor_1367, Desor_4162